Exchange and demand reactions in an organism or community that the file does not name
Subsystem of LC1_DRAFT (liandut/iAL1080_ModelQCer), a genome-scale metabolic model of an organism or community that the file does not name. It holds 12 reactions.

Boundary reactions, extracellular space, both ways: Trans 4 Hydroxy L proline; Arbutin 6-phosphate; Beta D glucose 6 phosphate; D-Malate; Melibiose; D-Mannitol 1-phosphate; L-Rhamnose.
Boundary reactions, cytosol, leaves the system: 5'-deoxyribose; 2-Octaprenyl-6-hydroxyphenol; Heme O C49H56FeN4O5; Molybdate; Siroheme.